AGORA 1.03 Aeromonas hydrophila subsp. hydrophila ATCC 7966: Pyrimidine synthesis
Organism: Aeromonas hydrophila subsp. hydrophila ATCC 7966
24 reactions and 18 genes.

- 2 ATP + L-glutamine + H2O + Bicarbonate => 2 ADP + Carbamoyl phosphate + L-glutamate(1-) + 2 H+ + phosphate in the cytosol. Carbamoyl-Phosphate Synthase (Glutamine-Hydrolysing) (EC 6.3.5.5), encoded by 380703.5.peg.2604 or 380703.5.peg.2605.
- L-aspartate(1-) + Carbamoyl phosphate => N-Carbamoyl-L-aspartate + H+ + phosphate in the cytosol. aspartate carbamoyltransferase (EC 2.1.3.2), encoded by 380703.5.peg.3869.
- (S)-dihydroorotate + H2O <=> N-Carbamoyl-L-aspartate + H+ in the cytosol. Dihydroorotase (EC 3.5.2.3), encoded by 380703.5.peg.2484.
- ATP + L-glutamine + H2O + UTP => ADP + CTP + L-glutamate(1-) + 2 H+ + phosphate in the cytosol. CTP Synthase (Glutamine) (EC 6.3.4.2), encoded by 380703.5.peg.788.
- (S)-dihydroorotate + Ubiquinone-8 => Orotate + Ubiquinol-8 in the cytosol. dihydoorotic acid dehydrogenase (quinone8), encoded by 380703.5.peg.2180.
- Orotate + 5-Phospho-alpha-D-ribose 1-diphosphate => Orotidine 5-phosphate + Diphosphate in the cytosol. Orotidine-5-phosphate pyrophosphate phosphoribosyltransferase, encoded by 380703.5.peg.3998.
- H+ + Orotidine 5-phosphate => CO2 + UMP in the cytosol. Orotidine-5-Phosphate Decarboxylase (EC 4.1.1.23), encoded by 380703.5.peg.1745.
- (S)-dihydroorotate + Menaquinone 8 => Menaquinol 8 + Orotate in the cytosol. dihydroorotic acid (menaquinone-8), encoded by 380703.5.peg.2180.
- GTP + Thymidine => dTMP + GDP + H+ in the cytosol. thymidine kinase GTPThymidine, no gene assigned.
- ATP + Uridine => ADP + H+ + UMP in the cytosol. Uridine Kinase (ATP:Uridine) (EC 2.7.1.213, 2.7.1.48), encoded by g.26547.CDS.2623.
- Cytidine + dCTP => CMP + dCDP + H+ in the cytosol. cytidine kinase (dCTP:Cytidine), encoded by g.26547.CDS.2623.
- Cytidine + dUTP => CMP + dUDP + H+ in the cytosol. cytidine kinase (dUTP:Cytidine), encoded by g.26547.CDS.2623.
- Cytidine + dATP => CMP + dADP + H+ in the cytosol. cytidine kinase (dATP:Cytidine), encoded by g.26547.CDS.2623.
- Cytidine + dGTP => CMP + dGDP + H+ in the cytosol. cytidine kinase (dGTP:Cytidine), encoded by g.26547.CDS.2623.
- Cytidine + dTTP => CMP + dTDP + H+ in the cytosol. cytidine kinase (dTTP:Cytidine), encoded by g.26547.CDS.2623.
- GTP + Uridine => GDP + H+ + UMP in the cytosol. uridine kinase (GTP:Uridine) (EC 2.7.1.48), encoded by g.26547.CDS.2623.
- ITP(3-) + Uridine => H+ + IDP(3-) + UMP in the cytosol. Urik3 (EC 2.7.1.48), encoded by g.26547.CDS.2623.
- Uridine + UTP => H+ + UDP + UMP in the cytosol. uridine kinase (UTP:Uridine), encoded by g.26547.CDS.2623.
- dCTP + Uridine => dCDP + H+ + UMP in the cytosol. uridine kinase (dCTP:Uridine), encoded by g.26547.CDS.2623.
- dUTP + Uridine => dUDP + H+ + UMP in the cytosol. uridine kinase (dUTP:Uridine), encoded by g.26547.CDS.2623.
- dATP + Uridine => dADP + H+ + UMP in the cytosol. uridine kinase (dATP:Uridine), encoded by g.26547.CDS.2623.
- dGTP + Uridine => dGDP + H+ + UMP in the cytosol. uridine kinase (dGTP:Uridine), encoded by g.26547.CDS.2623.
- dTTP + Uridine => dTDP + H+ + UMP in the cytosol. uridine kinase (dTTP:Uridine), encoded by g.26547.CDS.2623.
- alpha-D-Ribose 5-phosphate + uracil <=> H2O + Pseudouridine 5-phosphate in the cytosol. yUMP synthetase, encoded by (g.26547.CDS.2822 and g.26547.CDS.3679) or (g.26547.CDS.2789 and g.26547.CDS.2050 and g.26547.CDS.2956 and g.26547.CDS.3789 and (g.26547.CDS.473 or g.26547.CDS.1518) and g.26547.CDS.1896).